One subsystem of gapseq_com (YunliEricHsieh/IMIC), a genome-scale metabolic model of an organism or community that the file does not name: 5240 reactions and 2820 genes (part 19 of 25).
The model file names no subsystems; reactions are grouped by the subsystem or pathway that their identifiers have in BiGG, VMH, KEGG or MetaCyc, so a group may be only a fragment of its pathway.

reaction | equation | compartment | EC | gene rule | PMID
MNXR137101_c13 | H+-e0 [extracellular space] + D-Mannitol-e0 [extracellular space] → MNXM1 [cytosol_13] + MNXM1104590 [cytosol_13] | several | - | - | -
MNXR137110_c13_r | MNXM1 [cytosol_13] + MNXM726888 [cytosol_13] → H+-e0 [extracellular space] + CELB-e0 [extracellular space] | several | - | HLV40_RS00720 | -
MNXR188940_c13 | H+-e0 [extracellular space] + Myristic acid-e0 [extracellular space] + MNXM3 [cytosol_13] + MNXM727276 [cytosol_13] → 2 MNXM1 [cytosol_13] + MNXM11 [cytosol_13] + MNXM728294 [cytosol_13] + MNXM1104283 [cytosol_13] | several | - | HLV40_RS02030 | -
MNXR137640_c13_r | MNXM1 [cytosol_13] + MNXM736618 [cytosol_13] → H+-e0 [extracellular space] + MNXM736618 [extracellular space] | several | - | HLV40_RS15050 | -
MNXR135807_c13 | H+-e0 [extracellular space] + tetradecenoate-e0 [extracellular space] + MNXM3 [cytosol_13] + MNXM727276 [cytosol_13] → MNXM1 [cytosol_13] + MNXM11 [cytosol_13] + MNXM728294 [cytosol_13] + MNXM83848 [cytosol_13] | several | - | HLV40_RS02030 | -
MNXR96074_c13_r | MNXM1 [cytosol_13] + MNXM1137656 [cytosol_13] → H+-e0 [extracellular space] + MNXM1137656 [extracellular space] | several | - | HLV40_RS11425 | -
MNXR96074_c13 | H+-e0 [extracellular space] + MNXM1137656 [extracellular space] → MNXM1 [cytosol_13] + MNXM1137656 [cytosol_13] | several | - | HLV40_RS02675 | -
MNXR95090_c13_r | MNXM1 [cytosol_13] + MNXM729972 [cytosol_13] → H+-e0 [extracellular space] + 5-Methylthio-D-ribose-e0 [extracellular space] | several | - | - | -
MNXR188609_c13 | H+-e0 [extracellular space] + Palmitate-e0 [extracellular space] + MNXM3 [cytosol_13] + MNXM727276 [cytosol_13] → 2 MNXM1 [cytosol_13] + MNXM11 [cytosol_13] + MNXM728294 [cytosol_13] + MNXM1106160 [cytosol_13] | several | - | HLV40_RS02030 | -
MNXR135808_c13 | H+-e0 [extracellular space] + hexadecenoate-e0 [extracellular space] + MNXM3 [cytosol_13] + MNXM727276 [cytosol_13] → MNXM1 [cytosol_13] + MNXM11 [cytosol_13] + MNXM728294 [cytosol_13] + MNXM56353 [cytosol_13] | several | - | HLV40_RS02030 | -
MNXR188563_c13 | H+-e0 [extracellular space] + ocdca-e0 [extracellular space] + MNXM3 [cytosol_13] + MNXM727276 [cytosol_13] → 2 MNXM1 [cytosol_13] + MNXM11 [cytosol_13] + MNXM728294 [cytosol_13] + MNXM1104352 [cytosol_13] | several | - | HLV40_RS02030 | -
MNXR135809_c13 | H+-e0 [extracellular space] + octadecenoate-e0 [extracellular space] + MNXM3 [cytosol_13] + MNXM727276 [cytosol_13] → MNXM1 [cytosol_13] + MNXM11 [cytosol_13] + MNXM728294 [cytosol_13] + MNXM1105956 [cytosol_13] | several | - | HLV40_RS02030 | -
MNXR135810_c13 | H+-e0 [extracellular space] + Hexanoate-e0 [extracellular space] + MNXM3 [cytosol_13] + MNXM727276 [cytosol_13] → 2 MNXM1 [cytosol_13] + MNXM11 [cytosol_13] + MNXM728294 [cytosol_13] + MNXM1103616 [cytosol_13] | several | - | HLV40_RS02030 | -
MNXR135811_c13 | H+-e0 [extracellular space] + octanoate-e0 [extracellular space] + MNXM3 [cytosol_13] + MNXM727276 [cytosol_13] → 2 MNXM1 [cytosol_13] + MNXM11 [cytosol_13] + MNXM728294 [cytosol_13] + MNXM1093479 [cytosol_13] | several | - | HLV40_RS00985 or HLV40_RS01555 | -
MNXR99506_c13 | H+-e0 [extracellular space] + MNXM726711 [cytosol_13] → Fe2+-e0 [extracellular space] + MNXM1 [cytosol_13] | several | - | HLV40_RS00985 or HLV40_RS01555 | -
transport of fe+2 [extraorganism-cytosol](secondary symport) | H+-e0 [extracellular space] + Fe2+-e0 [extracellular space] → MNXM1 [cytosol_13] + MNXM726711 [cytosol_13] | several | - | HLV40_RS09705 | -
MNXR99504_c1 | Fe2+-e0 [extracellular space] + H2O [cytosol_1] + MNXM3 [cytosol_1] → MNXM1 [cytosol_1] + MNXM9 [cytosol_1] + MNXM40333 [cytosol_1] + MNXM726711 [cytosol_1] | several | - | HLX43_06085 | -
MNXR101508_c1 | Mg-e0 [extracellular space] + 2 MNXM1 [cytosol_1] → 2 H+-e0 [extracellular space] + MNXM653 [cytosol_1] | several | - | - | -
ferrichrome transport via ton system (extracellular) | H+-e0 [extracellular space] + Ferrichrome-e0 [extracellular space] → MNXM1 [cytosol_13] | several | - | HLV40_RS00985 or HLV40_RS01555 | -
MNXR101865_c13 | 3 H+-e0 [extracellular space] + MNXM8 [cytosol_13] + MNXM223 [cytosol_13] → 4 MNXM1 [cytosol_13] + MNXM10 [cytosol_13] + MNXM509 [cytosol_13] | several | - | HLV40_RS15605 | -
MNXR101866_c13 | 3 H+-e0 [extracellular space] + MNXM8 [cytosol_13] + MNXM558 [cytosol_13] → 4 MNXM1 [cytosol_13] + MNXM10 [cytosol_13] + MNXM2178 [cytosol_13] | several | - | HLV40_RS05815 | -
MNXR101956_c13 | 2 H+-e0 [extracellular space] + MNXM731950 [cytosol_13] → Ni2+-e0 [extracellular space] + 2 MNXM1 [cytosol_13] | several | - | - | -
MNXR101959_c1 | Ni2+-e0 [extracellular space] + H2O [cytosol_1] + MNXM3 [cytosol_1] → MNXM1 [cytosol_1] + MNXM9 [cytosol_1] + MNXM40333 [cytosol_1] + MNXM731950 [cytosol_1] | several | - | HLX43_13210 or HLX43_13395 | -
MNXR137699_c1 | MNXM1 [cytosol_1] + MNXM10 [cytosol_1] + 2 MNXM27 [cytosol_1] + MNXM232 [cytosol_1] → 2 Na+-e0 [extracellular space] + MNXM8 [cytosol_1] + MNXM191 [cytosol_1] | several | - | HLX43_00795 | -
MNXR100351_c13 | Na+-e0 [extracellular space] + Glycine-e0 [extracellular space] → MNXM29 [cytosol_13] + MNXM27 [cytosol_13] | several | - | HLV40_RS00695 or HLV40_RS11725 | -
MNXR100351_c13_r | MNXM29 [cytosol_13] + MNXM27 [cytosol_13] → Na+-e0 [extracellular space] + Glycine-e0 [extracellular space] | several | - | HLV40_RS09390 | -
MNXR101907_c13 | Na+-e0 [extracellular space] + MNXM95 [cytosol_13] → K+-e0 [extracellular space] + MNXM27 [cytosol_13] | several | - | HLV40_RS06015 or HLV40_RS10230 | -
MNXR104467_c13_r | MNXM58 [cytosol_13] + 2 MNXM27 [cytosol_13] → 2 Na+-e0 [extracellular space] + Sulfate-e0 [extracellular space] | several | - | HLV40_RS06635 | -
MNXR104467_c13 | 2 Na+-e0 [extracellular space] + Sulfate-e0 [extracellular space] → MNXM58 [cytosol_13] + 2 MNXM27 [cytosol_13] | several | - | HLV40_RS03995 or HLV40_RS09940 or HLV40_RS10090 or HLV40_RS11840 or HLV40_RS16605 | -
MNXR95692_c1 | L-Alanine-e0 [extracellular space] + Na+-e0 [extracellular space] → MNXM1105732 [cytosol_1] + MNXM27 [cytosol_1] | several | - | HLX43_06975 or HLX43_10610 or HLX43_13210 or HLX43_13395 | -
MNXR95692_c1_r | MNXM1105732 [cytosol_1] + MNXM27 [cytosol_1] → L-Alanine-e0 [extracellular space] + Na+-e0 [extracellular space] | several | - | HLX43_13210 or HLX43_13395 or HLX43_15630 | -
MNXR151244_c1 | H+-e0 [extracellular space] + L-Alanine-e0 [extracellular space] → MNXM1 [cytosol_1] + MNXM1105732 [cytosol_1] | several | - | HLX43_04355 or HLX43_05430 or HLX43_06860 | -
MNXR151244_c1_r | MNXM1 [cytosol_1] + MNXM1105732 [cytosol_1] → H+-e0 [extracellular space] + L-Alanine-e0 [extracellular space] | several | - | HLX43_06085 | -
MNXR95703_c1 | L-Alanine-e0 [extracellular space] + H2O [cytosol_1] + MNXM3 [cytosol_1] → MNXM1 [cytosol_1] + MNXM9 [cytosol_1] + MNXM40333 [cytosol_1] + MNXM1105732 [cytosol_1] | several | - | HLX43_07665 | -
MNXR142948_c1 | MNXM1 [cytosol_1] + MNXM738432 [cytosol_1] → H+-e0 [extracellular space] + Deoxycholate-e0 [extracellular space] | several | - | (HLX43_02310 or HLX43_02315 or HLX43_05135) and HLX43_08810 | -
MNXR104623_c13 | H+-e0 [extracellular space] + MNXM25 [cytosol_13] → Succinate-e0 [extracellular space] + MNXM1 [cytosol_13] | several | - | HLV40_RS03290 | -
MNXR104618_c13 | Succinate-e0 [extracellular space] + MNXM3 [cytosol_13] + H2O [cytosol_13] → MNXM1 [cytosol_13] + MNXM40333 [cytosol_13] + MNXM9 [cytosol_13] + MNXM25 [cytosol_13] | several | - | HLV40_RS02700 or HLV40_RS02145 | -
MNXR137659_c13_r | Menaquinone 7-e0 [extracellular space] + MNXM25 [cytosol_13] → mql7-e0 [extracellular space] + MNXM737340 [cytosol_13] | several | - | HLV40_RS11425 | -
MNXR99714_c13 | H+-e0 [extracellular space] + MNXM737340 [cytosol_13] → Fumarate-e0 [extracellular space] + MNXM1 [cytosol_13] | several | - | HLV40_RS01780 or HLV40_RS14775 | -
MNXR99713_c1 | 2 H+-e0 [extracellular space] + Fumarate-e0 [extracellular space] → 2 MNXM1 [cytosol_1] + MNXM737340 [cytosol_1] | several | - | HLX43_08045 | -
rxn90021_c1 | 2 MNXM1 [cytosol_1] + 0.5 MNXM735438 [cytosol_1] + MNXM558 [cytosol_1] → 2 H+-e0 [extracellular space] + H2O [cytosol_1] + MNXM2178 [cytosol_1] | several | - | HLX43_11055 | -
MNXR105278_c13 | 2 H+-e0 [extracellular space] + MNXM729215 [cytosol_13] → Zn2+-e0 [extracellular space] + 2 MNXM1 [cytosol_13] | several | - | - | -
MNXR105281_c1 | Zn2+-e0 [extracellular space] + H2O [cytosol_1] + MNXM3 [cytosol_1] → MNXM1 [cytosol_1] + MNXM9 [cytosol_1] + MNXM40333 [cytosol_1] + MNXM729215 [cytosol_1] | several | - | HLX43_03370 or HLX43_10625 | -
rxn90046_c1 | MNXM1105934 [extracellular space] + MNXM1 [cytosol_1] + MNXM73 [cytosol_1] → MNXM23 [cytosol_1] + MNXM1107574 [cytosol_1] | several | - | HLX43_04195 | -
rxn90055_c1 | 4 Na+-e0 [extracellular space] + MNXM1 [cytosol_1] + MNXM9 [cytosol_1] + MNXM40333 [cytosol_1] → H2O [cytosol_1] + MNXM3 [cytosol_1] + 4 MNXM27 [cytosol_1] | several | - | - | -
rxn90096_c1 | H+-e0 [extracellular space] + MNXM1107904 [cytosol_1] + MNXM27 [cytosol_1] → Na+-e0 [extracellular space] + MNXM13 [cytosol_1] + MNXM1106156 [cytosol_1] | several | - | - | -
MNXR100261_c1 | Na+-e0 [extracellular space] + L-Glutamine-e0 [extracellular space] → MNXM37 [cytosol_1] + MNXM27 [cytosol_1] | several | - | HLX43_01085 or HLX43_10610 or HLX43_13210 or HLX43_13395 | -
MNXR100261_c1_r | MNXM37 [cytosol_1] + MNXM27 [cytosol_1] → Na+-e0 [extracellular space] + L-Glutamine-e0 [extracellular space] | several | - | HLX43_01070 or HLX43_01085 or HLX43_12315 or HLX43_13395 or HLX43_14875 or HLX43_15630 | -
MNXR103197_c1 | L-Proline-e0 [extracellular space] + Na+-e0 [extracellular space] → MNXM114 [cytosol_1] + MNXM27 [cytosol_1] | several | - | HLX43_03580 or HLX43_05125 or HLX43_07665 or HLX43_07920 or HLX43_09250 or HLX43_10595 or HLX43_15105 | -
MNXR103197_c1_r | MNXM114 [cytosol_1] + MNXM27 [cytosol_1] → L-Proline-e0 [extracellular space] + Na+-e0 [extracellular space] | several | - | HLX43_05915 | -
MNXR103210_c1 | L-Proline-e0 [extracellular space] + H2O [cytosol_1] + MNXM3 [cytosol_1] → MNXM1 [cytosol_1] + MNXM9 [cytosol_1] + MNXM40333 [cytosol_1] + MNXM114 [cytosol_1] | several | - | (HLX43_01095 and (HLX43_03135 or HLX43_03335 or HLX43_03370 or HLX43_03875 or HLX43_04240 or HLX43_04610 or HLX43_04680 or HLX43_04685 or HLX43_05870 or HLX43_09540 or HLX43_10625 or HLX43_13795)) or HLX43_03235 or HLX43_03885 or HLX43_09565 or HLX43_11475 or HLX43_15960 | -
MNXR146138_c1_r | MNXM1 [cytosol_1] + MNXM114 [cytosol_1] → H+-e0 [extracellular space] + L-Proline-e0 [extracellular space] | several | - | (HLX43_02320 or HLX43_02740 or HLX43_11280) and HLX43_07670 | -
MNXR146138_c1 | H+-e0 [extracellular space] + L-Proline-e0 [extracellular space] → MNXM1 [cytosol_1] + MNXM114 [cytosol_1] | several | - | HLX43_00530 | -
rxn90057_c1 | 4 MNXM1 [cytosol_1] + 2 MNXM169 [cytosol_1] → 2 H+-e0 [extracellular space] + MNXM1108018 [cytosol_1] + 2 MNXM178 [cytosol_1] | several | - | HLX43_14275 | -
MNXR100495_c1 | MNXM1108018 [cytosol_1] → H2-e0 [extracellular space] | several | - | - | -
rxn90057_c1_r | 2 H+-e0 [extracellular space] + MNXM1108018 [cytosol_1] + 2 MNXM178 [cytosol_1] → 4 MNXM1 [cytosol_1] + 2 MNXM169 [cytosol_1] | several | - | - | -
rxn90058_c1 | 3 MNXM1 [cytosol_1] + MNXM1145 [cytosol_1] + MNXM2014 [cytosol_1] → 2 H+-e0 [extracellular space] + MNXM1933 [cytosol_1] + MNXM399 [cytosol_1] + MNXM921 [cytosol_1] | several | - | - | -
rxn90058_c1_r | 2 H+-e0 [extracellular space] + MNXM1933 [cytosol_1] + MNXM399 [cytosol_1] + MNXM921 [cytosol_1] → 3 MNXM1 [cytosol_1] + MNXM1145 [cytosol_1] + MNXM2014 [cytosol_1] | several | - | - | -
MNXR96106_c1_r | MNXM1 [cytosol_1] + MNXM1108206 [cytosol_1] → H+-e0 [extracellular space] + L-Aspartate-e0 [extracellular space] | several | - | HLX43_01070 or HLX43_01085 or HLX43_15630 | -
MNXR96103_c1 | L-Aspartate-e0 [extracellular space] + H2O [cytosol_1] + MNXM3 [cytosol_1] → MNXM1 [cytosol_1] + MNXM9 [cytosol_1] + MNXM40333 [cytosol_1] + MNXM1108206 [cytosol_1] | several | - | HLX43_01095 or HLX43_03135 or HLX43_00680 | -
MNXR191136_c1_r | MNXM1 [cytosol_1] + MNXM1106761 [cytosol_1] → H+-e0 [extracellular space] + L-Leucine-e0 [extracellular space] | several | - | HLX43_03580 or HLX43_05125 or HLX43_07665 or HLX43_09250 or HLX43_10595 or HLX43_15105 or HLX43_05360 | -
MNXR138863_c13 | H+-e0 [extracellular space] + Thiamin-e0 [extracellular space] → MNXM1 [cytosol_13] + MNXM730135 [cytosol_13] | several | - | HLV40_RS00235 or HLV40_RS03530 or HLV40_RS04580 or HLV40_RS05375 or HLV40_RS09930 or HLV40_RS10285 or HLV40_RS11035 or HLV40_RS11535 or HLV40_RS12360 or HLV40_RS14380 | -
MNXR178938_c13 | H+-e0 [extracellular space] + Maltose-e0 [extracellular space] → MNXM1 [cytosol_13] + MNXM1106000 [cytosol_13] | several | - | HLV40_RS00235 or HLV40_RS03530 or HLV40_RS04580 or HLV40_RS05375 or HLV40_RS09930 or HLV40_RS10285 or HLV40_RS11035 or HLV40_RS11535 or HLV40_RS12360 or HLV40_RS14380 | -
MNXR100260_c13 | H+-e0 [extracellular space] + L-Glutamine-e0 [extracellular space] → MNXM1 [cytosol_13] + MNXM37 [cytosol_13] | several | - | HLV40_RS00235 or HLV40_RS03530 or HLV40_RS04580 or HLV40_RS05375 or HLV40_RS09930 or HLV40_RS10285 or HLV40_RS11035 or HLV40_RS11535 or HLV40_RS12360 or HLV40_RS14380 | -
MNXR100262_c13 | H+-e0 [extracellular space] + MNXM37 [cytosol_13] → L-Glutamine-e0 [extracellular space] + MNXM1 [cytosol_13] | several | - | HLV40_RS14940 | -
MNXR100258_c13 | L-Glutamine-e0 [extracellular space] + MNXM3 [cytosol_13] + H2O [cytosol_13] → MNXM1 [cytosol_13] + MNXM40333 [cytosol_13] + MNXM9 [cytosol_13] + MNXM37 [cytosol_13] | several | - | HLV40_RS01055 or HLV40_RS05580 or HLV40_RS06030 or HLV40_RS07370 or HLV40_RS10230 or HLV40_RS10545 or HLV40_RS11065 or HLV40_RS15520 or HLV40_RS06015 | -
MNXR100258_c1 | L-Glutamine-e0 [extracellular space] + H2O [cytosol_1] + MNXM3 [cytosol_1] → MNXM37 [cytosol_1] + MNXM1 [cytosol_1] + MNXM9 [cytosol_1] + MNXM40333 [cytosol_1] | several | - | HLX43_00530 or HLX43_03135 or HLX43_12000 or HLX43_12970 | -
MNXR100822_c1_r | MNXM1 [cytosol_1] + MNXM728337 [cytosol_1] → H+-e0 [extracellular space] + L-Isoleucine-e0 [extracellular space] | several | - | HLX43_03580 or HLX43_05125 or HLX43_07665 or HLX43_09250 or HLX43_10595 or HLX43_15105 or HLX43_08115 | -
MNXR153616_c13 | H+-e0 [extracellular space] + D-Fructose-e0 [extracellular space] → MNXM1 [cytosol_13] + MNXM729613 [cytosol_13] | several | - | HLV40_RS00235 or HLV40_RS03530 or HLV40_RS04580 or HLV40_RS05375 or HLV40_RS09930 or HLV40_RS10285 or HLV40_RS11035 or HLV40_RS11535 or HLV40_RS12360 or HLV40_RS14380 | -
MNXR151242_c13 | H+-e0 [extracellular space] + L-Cysteine-e0 [extracellular space] → MNXM1 [cytosol_13] + MNXM738068 [cytosol_13] | several | - | HLV40_RS00235 or HLV40_RS03530 or HLV40_RS04555 or HLV40_RS04580 or HLV40_RS05375 or HLV40_RS09930 or HLV40_RS10285 or HLV40_RS10705 or HLV40_RS11035 or HLV40_RS11535 or HLV40_RS12360 or HLV40_RS14380 or HLV40_RS15635 | -
MNXR97026_c13 | MNXM3 [cytosol_13] + H2O [cytosol_13] + MNXM738068 [cytosol_13] → L-Cysteine-e0 [extracellular space] + MNXM1 [cytosol_13] + MNXM40333 [cytosol_13] + MNXM9 [cytosol_13] | several | - | HLV40_RS12480 | -
MNXR151386_c13 | L-Cysteine-e0 [extracellular space] + MNXM3 [cytosol_13] + H2O [cytosol_13] → MNXM1 [cytosol_13] + MNXM40333 [cytosol_13] + MNXM9 [cytosol_13] + MNXM738068 [cytosol_13] | several | - | HLV40_RS03355 or HLV40_RS13760 | -
MNXR151386_c1 | L-Cysteine-e0 [extracellular space] + H2O [cytosol_1] + MNXM3 [cytosol_1] → MNXM1 [cytosol_1] + MNXM9 [cytosol_1] + MNXM40333 [cytosol_1] + MNXM738068 [cytosol_1] | several | - | HLX43_02480 | -
MNXR100300_c1_r | MNXM1 [cytosol_1] + MNXM741173 [cytosol_1] → H+-e0 [extracellular space] + L-Glutamate-e0 [extracellular space] | several | - | HLX43_03580 or HLX43_05125 or HLX43_07665 or HLX43_09250 or HLX43_10595 or HLX43_15105 or HLX43_08115 | -
MNXR102225_c13 | H+-e0 [extracellular space] + MNXM741175 [cytosol_13] → Ornithine-e0 [extracellular space] + MNXM1 [cytosol_13] | several | - | HLV40_RS00235 or HLV40_RS03530 or HLV40_RS04580 or HLV40_RS05375 or HLV40_RS09930 or HLV40_RS10285 or HLV40_RS11035 or HLV40_RS11535 or HLV40_RS12360 or HLV40_RS14380 | -
MNXR102222_c1 | Ornithine-e0 [extracellular space] + H2O [cytosol_1] + MNXM3 [cytosol_1] → MNXM1 [cytosol_1] + MNXM9 [cytosol_1] + MNXM40333 [cytosol_1] + MNXM741175 [cytosol_1] | several | - | HLX43_01480 or HLX43_04665 or HLX43_09565 | -
MNXR104850_c1_r | MNXM1 [cytosol_1] + MNXM142 [cytosol_1] → H+-e0 [extracellular space] + L-Threonine-e0 [extracellular space] | several | - | HLX43_03580 or HLX43_05125 or HLX43_07665 or HLX43_09250 or HLX43_10595 or HLX43_15105 or HLX43_08115 | -
MNXR104849_c1 | L-Threonine-e0 [extracellular space] + H2O [cytosol_1] + MNXM3 [cytosol_1] → MNXM1 [cytosol_1] + MNXM9 [cytosol_1] + MNXM40333 [cytosol_1] + MNXM142 [cytosol_1] | several | - | HLX43_02620 or HLX43_05040 | -
MNXR104851_c1 | H+-e0 [extracellular space] + MNXM142 [cytosol_1] → L-Threonine-e0 [extracellular space] + MNXM1 [cytosol_1] | several | - | - | -
MNXR104850_c1 | H+-e0 [extracellular space] + L-Threonine-e0 [extracellular space] → MNXM1 [cytosol_1] + MNXM142 [cytosol_1] | several | - | HLX43_03580 or HLX43_05125 or HLX43_07665 or HLX43_09250 or HLX43_10595 or HLX43_15105 or HLX43_09645 | -
MNXR104842_c1_r | MNXM142 [cytosol_1] + MNXM27 [cytosol_1] → L-Threonine-e0 [extracellular space] + Na+-e0 [extracellular space] | several | - | HLX43_00615 or HLX43_11560 or HLX43_15610 | -
MNXR104842_c1 | L-Threonine-e0 [extracellular space] + Na+-e0 [extracellular space] → MNXM142 [cytosol_1] + MNXM27 [cytosol_1] | several | - | HLX43_04355 or HLX43_05430 | -
MNXR100823_c1_r | MNXM728337 [cytosol_1] + MNXM27 [cytosol_1] → Na+-e0 [extracellular space] + L-Isoleucine-e0 [extracellular space] | several | - | HLX43_03580 or HLX43_05125 or HLX43_07665 or HLX43_09250 or HLX43_10595 or HLX43_15105 or HLX43_05360 | -
MNXR105189_c1 | L-Valine-e0 [extracellular space] + Na+-e0 [extracellular space] → MNXM199 [cytosol_1] + MNXM27 [cytosol_1] | several | - | HLX43_01085 or HLX43_15630 | -
MNXR105189_c1_r | MNXM199 [cytosol_1] + MNXM27 [cytosol_1] → L-Valine-e0 [extracellular space] + Na+-e0 [extracellular space] | several | - | HLX43_03580 or HLX43_05125 or HLX43_07665 or HLX43_09250 or HLX43_10595 or HLX43_15105 or HLX43_05360 | -
MNXR105187_c13 | L-Valine-e0 [extracellular space] + MNXM3 [cytosol_13] + H2O [cytosol_13] → MNXM1 [cytosol_13] + MNXM40333 [cytosol_13] + MNXM9 [cytosol_13] + MNXM199 [cytosol_13] | several | - | HLV40_RS02890 | -
MNXR105187_c1 | L-Valine-e0 [extracellular space] + H2O [cytosol_1] + MNXM3 [cytosol_1] → MNXM1 [cytosol_1] + MNXM9 [cytosol_1] + MNXM40333 [cytosol_1] + MNXM199 [cytosol_1] | several | - | HLX43_08175 | -
MNXR105188_c1_r | MNXM1 [cytosol_1] + MNXM199 [cytosol_1] → H+-e0 [extracellular space] + L-Valine-e0 [extracellular space] | several | - | HLX43_02745 or HLX43_11275 | -
MNXR105188_c1 | H+-e0 [extracellular space] + L-Valine-e0 [extracellular space] → MNXM1 [cytosol_1] + MNXM199 [cytosol_1] | several | - | HLX43_01335 | -
MNXR105003_c1_r | MNXM1 [cytosol_1] + MNXM76 [cytosol_1] → H+-e0 [extracellular space] + MNXM76 [extracellular space] | several | - | HLX43_03580 or HLX43_05125 or HLX43_07665 or HLX43_09250 or HLX43_10595 or HLX43_15105 or HLX43_08115 | -
MNXR101278_c13 | H+-e0 [extracellular space] + MNXM731835 [cytosol_13] → L-Lactate-e0 [extracellular space] + MNXM1 [cytosol_13] | several | - | HLV40_RS13695 | -
MNXR101277_c1 | H+-e0 [extracellular space] + L-Lactate-e0 [extracellular space] → MNXM1 [cytosol_1] + MNXM731835 [cytosol_1] | several | - | HLX43_00530 or HLX43_12970 | -
MNXR95953_c1_r | MNXM1 [cytosol_1] + MNXM739527 [cytosol_1] → H+-e0 [extracellular space] + L-Arginine-e0 [extracellular space] | several | - | HLX43_03580 or HLX43_04700 or HLX43_05125 or HLX43_07665 or HLX43_09250 or HLX43_10595 or HLX43_15105 | -
MNXR101994_c13 | H+-e0 [extracellular space] + MNXM732398 [cytosol_13] → MNXM732398 [extracellular space] + MNXM1 [cytosol_13] | several | - | HLV40_RS02355 | -
MNXR101993_c1 | H+-e0 [extracellular space] + MNXM732398 [extracellular space] → MNXM1 [cytosol_1] + MNXM732398 [cytosol_1] | several | - | HLX43_04355 or HLX43_05430 or HLX43_06585 | -
MNXR146002_c1_r | MNXM1 [cytosol_1] + MNXM741664 [cytosol_1] → H+-e0 [extracellular space] + MNXM741664 [extracellular space] | several | - | HLX43_05090 | -
MNXR101953_c13 | H+-e0 [extracellular space] + NH3-e0 [extracellular space] → MNXM1 [cytosol_13] + MNXM729302 [cytosol_13] | several | - | - | -
MNXR101950_c13_r | MNXM729302 [cytosol_13] → NH3-e0 [extracellular space] | several | - | HLV40_RS11630 | -
MNXR101950_c13 | NH3-e0 [extracellular space] → MNXM729302 [cytosol_13] | several | - | HLV40_RS03120 or HLV40_RS03355 or HLV40_RS08845 or HLV40_RS12210 or HLV40_RS15865 | -
MNXR101950_c1 | NH3-e0 [extracellular space] → MNXM729302 [cytosol_1] | several | - | HLX43_14860 | -
MNXR101950_c1_r | MNXM729302 [cytosol_1] → NH3-e0 [extracellular space] | several | - | HLX43_04355 or HLX43_11880 | -
MNXR101953_c1 | H+-e0 [extracellular space] + NH3-e0 [extracellular space] → MNXM1 [cytosol_1] + MNXM729302 [cytosol_1] | several | - | - | -
MNXR104352_c1_r | MNXM1 [cytosol_1] + MNXM737787 [cytosol_1] → H+-e0 [extracellular space] + L-Serine-e0 [extracellular space] | several | - | HLX43_05220 or HLX43_09990 | -
MNXR136624_c13 | H+-e0 [extracellular space] + MNXM216 [extracellular space] → MNXM1 [cytosol_13] + MNXM216 [cytosol_13] | several | - | - | -
MNXR96371_c13 | H+-e0 [extracellular space] + MNXM217 [extracellular space] → MNXM1 [cytosol_13] + MNXM217 [cytosol_13] | several | - | HLV40_RS09705 | -
MNXR100344_c13 | H+-e0 [extracellular space] + Glycerol-e0 [extracellular space] → MNXM1 [cytosol_13] + MNXM89612 [cytosol_13] | several | - | HLV40_RS09705 | -
MNXR100343_c13 | MNXM89612 [cytosol_13] → Glycerol-e0 [extracellular space] | several | - | HLV40_RS03765 or HLV40_RS03850 or HLV40_RS07980 or HLV40_RS07990 | -
MNXR100343_c5_r | Glycerol-e0 [extracellular space] → MNXM89612 [cytosol_5] | several | - | HLX47_RS03970 or HLX47_RS03625 or HLX47_RS06120 | -
MNXR100343_c5 | MNXM89612 [cytosol_5] → Glycerol-e0 [extracellular space] | several | - | HLX47_RS09995 or HLX47_RS12305 or HLX47_RS12315 | -
MNXR100343_c12_r | Glycerol-e0 [extracellular space] → MNXM89612 [cytosol_12] | several | - | HLV32_RS02545 or HLV32_RS10415 | -
MNXR100343_c12 | MNXM89612 [cytosol_12] → Glycerol-e0 [extracellular space] | several | - | HLV32_RS06025 | -
MNXR100343_c13_r | Glycerol-e0 [extracellular space] → MNXM89612 [cytosol_13] | several | - | HLV40_RS06690 | -
export_MNXM89612_13 | MNXM89612 [cytosol_13] → Glycerol-e0 [extracellular space] | several | - | - | -
MNXR100344_c1 | H+-e0 [extracellular space] + Glycerol-e0 [extracellular space] → MNXM1 [cytosol_1] + MNXM89612 [cytosol_1] | several | - | HLX43_01085 or HLX43_12315 or HLX43_13210 or HLX43_13395 or HLX43_15630 | -
MNXR103053_c1_r | MNXM1 [cytosol_1] + MNXM734864 [cytosol_1] → H+-e0 [extracellular space] + MNXM734864 [extracellular space] | several | - | HLX43_06085 | -
MNXR137055_c13 | H+-e0 [extracellular space] + MNXM737068 [extracellular space] → MNXM1 [cytosol_13] + MNXM737068 [cytosol_13] | several | - | HLV40_RS09705 | -
MNXR104731_c13 | H+-e0 [extracellular space] + MNXM282 [extracellular space] → MNXM1 [cytosol_13] + MNXM282 [cytosol_13] | several | - | (HLV40_RS05765 or HLV40_RS13700) and HLV40_RS11210 | -
MNXR97148_c13 | H+-e0 [extracellular space] + D-Arabinose-e0 [extracellular space] → MNXM1 [cytosol_13] + MNXM544 [cytosol_13] | several | - | HLV40_RS01215 | -
MNXR137110_c13 | H+-e0 [extracellular space] + CELB-e0 [extracellular space] → MNXM1 [cytosol_13] + MNXM726888 [cytosol_13] | several | - | (HLV40_RS09220 or HLV40_RS09340) and HLV40_RS15605 | -
MNXR137640_c13 | H+-e0 [extracellular space] + MNXM736618 [extracellular space] → MNXM1 [cytosol_13] + MNXM736618 [cytosol_13] | several | - | HLV40_RS11065 | -
MNXR95090_c13 | H+-e0 [extracellular space] + 5-Methylthio-D-ribose-e0 [extracellular space] → MNXM1 [cytosol_13] + MNXM729972 [cytosol_13] | several | - | - | -
MNXR153252_c13 | H+-e0 [extracellular space] + MNXM726638 [cytosol_13] → CO-e0 [extracellular space] + MNXM1 [cytosol_13] | several | - | - | -
MNXR153252_c1_r | CO-e0 [extracellular space] + MNXM1 [cytosol_1] → H+-e0 [extracellular space] + MNXM726638 [cytosol_1] | several | - | - | -
MNXR100951_c13_r | H+-e0 [extracellular space] + MNXM95 [cytosol_13] → K+-e0 [extracellular space] + MNXM1 [cytosol_13] | several | - | HLV40_RS11630 | -
MNXR100657_c1 | K+-e0 [extracellular space] + H2O [cytosol_1] + MNXM3 [cytosol_1] → MNXM1 [cytosol_1] + MNXM9 [cytosol_1] + MNXM40333 [cytosol_1] + MNXM95 [cytosol_1] | several | - | HLX43_03320 | -
MNXR100334_c1_r | MNXM1 [cytosol_1] + MNXM222 [cytosol_1] → H+-e0 [extracellular space] + MNXM222 [extracellular space] | several | - | - | -
MNXR101681_c13_r | 2 H+-e0 [extracellular space] + MNXM2255 [cytosol_13] → Mn2+-e0 [extracellular space] + 2 MNXM1 [cytosol_13] | several | - | HLV40_RS04225 or HLV40_RS09805 | -
MNXR101680_c1 | Mn2+-e0 [extracellular space] + H2O [cytosol_1] + MNXM3 [cytosol_1] → MNXM1 [cytosol_1] + MNXM9 [cytosol_1] + MNXM40333 [cytosol_1] + MNXM2255 [cytosol_1] | several | - | HLX43_00530 or HLX43_03135 or HLX43_12000 or HLX43_12970 | -
MNXR95429_c1_r | MNXM1 [cytosol_1] + MNXM26 [cytosol_1] → H+-e0 [extracellular space] + Acetate-e0 [extracellular space] | several | - | HLX43_01070 or HLX43_01085 or HLX43_01155 or HLX43_13395 or HLX43_15630 | -
MNXR96796_c13_r | H+-e0 [extracellular space] + 2 MNXM735978 [cytosol_13] → 2 Cl--e0 [extracellular space] + MNXM1 [cytosol_13] | several | - | HLV40_RS12480 | -
MNXR101508_c13_r | 2 H+-e0 [extracellular space] + MNXM653 [cytosol_13] → Mg-e0 [extracellular space] + 2 MNXM1 [cytosol_13] | several | - | HLV40_RS11750 or HLV40_RS15775 | -
MNXR101505_c12 | Mg-e0 [extracellular space] + H2O [cytosol_12] + MNXM3 [cytosol_12] → MNXM1 [cytosol_12] + MNXM9 [cytosol_12] + MNXM40333 [cytosol_12] + MNXM653 [cytosol_12] | several | - | HLV32_RS00080 | -
MNXR101505_c13 | Mg-e0 [extracellular space] + MNXM3 [cytosol_13] + H2O [cytosol_13] → MNXM1 [cytosol_13] + MNXM40333 [cytosol_13] + MNXM9 [cytosol_13] + MNXM653 [cytosol_13] | several | - | - | -
MNXR101505_c1 | Mg-e0 [extracellular space] + H2O [cytosol_1] + MNXM3 [cytosol_1] → MNXM1 [cytosol_1] + MNXM9 [cytosol_1] + MNXM40333 [cytosol_1] + MNXM653 [cytosol_1] | several | - | HLX43_00915 | -
MNXR95661_c1_r | 2 MNXM1 [cytosol_1] + MNXM20 [cytosol_1] → 2 H+-e0 [extracellular space] + 2-Oxoglutarate-e0 [extracellular space] | several | - | HLX43_04355 or HLX43_05430 or HLX43_07490 | -
MNXR142948_c13_r | H+-e0 [extracellular space] + Deoxycholate-e0 [extracellular space] → MNXM1 [cytosol_13] + MNXM738432 [cytosol_13] | several | - | - | -
rxn90057_c13_r | 2 H+-e0 [extracellular space] + MNXM1108018 [cytosol_13] + 2 MNXM178 [cytosol_13] → 4 MNXM1 [cytosol_13] + 2 MNXM169 [cytosol_13] | several | - | - | -
MNXR96106_c1 | H+-e0 [extracellular space] + L-Aspartate-e0 [extracellular space] → MNXM1 [cytosol_1] + MNXM1108206 [cytosol_1] | several | - | HLX43_06975 or HLX43_10610 or HLX43_13210 or HLX43_13395 | -
MNXR126356_c1_r | MNXM1 [cytosol_1] + MNXM461 [cytosol_1] → H+-e0 [extracellular space] + L-Arabinose-e0 [extracellular space] | several | - | HLX43_00555 or HLX43_06815 | -
MNXR100822_c1 | H+-e0 [extracellular space] + L-Isoleucine-e0 [extracellular space] → MNXM1 [cytosol_1] + MNXM728337 [cytosol_1] | several | - | HLX43_13210 or HLX43_13395 or HLX43_15630 | -
MNXR192404_c1_r | MNXM1 [cytosol_1] + MNXM1107821 [cytosol_1] → H+-e0 [extracellular space] + L-Asparagine-e0 [extracellular space] | several | - | HLX43_01085 or HLX43_02055 or HLX43_05105 | -
MNXR192404_c1 | H+-e0 [extracellular space] + L-Asparagine-e0 [extracellular space] → MNXM1 [cytosol_1] + MNXM1107821 [cytosol_1] | several | - | HLX43_04355 or HLX43_05430 | -
MNXR96067_c1 | H+-e0 [extracellular space] + MNXM1107821 [cytosol_1] → L-Asparagine-e0 [extracellular space] + MNXM1 [cytosol_1] | several | - | HLX43_04695 | -
MNXR96065_c1 | L-Asparagine-e0 [extracellular space] + H2O [cytosol_1] + MNXM3 [cytosol_1] → MNXM1 [cytosol_1] + MNXM9 [cytosol_1] + MNXM40333 [cytosol_1] + MNXM1107821 [cytosol_1] | several | - | HLX43_07235 | -
MNXR99713_c1_r | 2 MNXM1 [cytosol_1] + MNXM737340 [cytosol_1] → 2 H+-e0 [extracellular space] + Fumarate-e0 [extracellular space] | several | - | HLX43_04055 | -
MNXR100300_c1 | H+-e0 [extracellular space] + L-Glutamate-e0 [extracellular space] → MNXM1 [cytosol_1] + MNXM741173 [cytosol_1] | several | - | HLX43_03580 or HLX43_05125 or HLX43_07665 or HLX43_09250 or HLX43_10595 or HLX43_15105 or HLX43_09645 | -
MNXR94994_c1_r | MNXM1 [cytosol_1] + MNXM192 [cytosol_1] → H+-e0 [extracellular space] + GABA-e0 [extracellular space] | several | - | HLX43_01070 or HLX43_01085 or HLX43_01155 or HLX43_07230 or HLX43_12315 or HLX43_13210 or HLX43_13395 | -
MNXR137724_c12 | GABA-e0 [extracellular space] + H2O [cytosol_12] + MNXM3 [cytosol_12] → MNXM1 [cytosol_12] + MNXM9 [cytosol_12] + MNXM40333 [cytosol_12] + MNXM192 [cytosol_12] | several | - | HLV32_RS04560 | -
MNXR137724_c13 | GABA-e0 [extracellular space] + MNXM3 [cytosol_13] + H2O [cytosol_13] → MNXM1 [cytosol_13] + MNXM40333 [cytosol_13] + MNXM9 [cytosol_13] + MNXM192 [cytosol_13] | several | - | HLV40_RS15050 | -
MNXR94994_c1 | H+-e0 [extracellular space] + GABA-e0 [extracellular space] → MNXM1 [cytosol_1] + MNXM192 [cytosol_1] | several | - | HLX43_01095 or HLX43_03135 or HLX43_00680 | -
MNXR144945_c1_r | MNXM1 [cytosol_1] + MNXM1108176 [cytosol_1] → H+-e0 [extracellular space] + Galactose-e0 [extracellular space] | several | - | HLX43_09540 | -
MNXR144941_c1 | Galactose-e0 [extracellular space] + H2O [cytosol_1] + MNXM3 [cytosol_1] → MNXM1 [cytosol_1] + MNXM9 [cytosol_1] + MNXM40333 [cytosol_1] + MNXM1108176 [cytosol_1] | several | - | HLX43_07665 | -
MNXR100209_c1_r | MNXM1 [cytosol_1] + MNXM341 [cytosol_1] → H+-e0 [extracellular space] + GLCN-e0 [extracellular space] | several | - | HLX43_05430 | -
MNXR95953_c1 | H+-e0 [extracellular space] + L-Arginine-e0 [extracellular space] → MNXM1 [cytosol_1] + MNXM739527 [cytosol_1] | several | - | HLX43_03580 or HLX43_05125 or HLX43_07665 or HLX43_09250 or HLX43_10595 or HLX43_15105 or HLX43_05360 | -
MNXR100315_c1_r | MNXM1 [cytosol_1] + MNXM289 [cytosol_1] → H+-e0 [extracellular space] + BET-e0 [extracellular space] | several | - | HLX43_01070 or HLX43_01085 or HLX43_15630 | -
MNXR101267_c1 | H+-e0 [extracellular space] + MNXM1106164 [cytosol_1] → L-Lysine-e0 [extracellular space] + MNXM1 [cytosol_1] | several | - | HLX43_03580 or HLX43_05125 or HLX43_07665 or HLX43_09250 or HLX43_10595 or HLX43_15105 or HLX43_05360 | -
MNXR101265_c1 | L-Lysine-e0 [extracellular space] + H2O [cytosol_1] + MNXM3 [cytosol_1] → MNXM1 [cytosol_1] + MNXM9 [cytosol_1] + MNXM40333 [cytosol_1] + MNXM1106164 [cytosol_1] | several | - | HLX43_10625 | -
MNXR101266_c1_r | MNXM1 [cytosol_1] + MNXM1106164 [cytosol_1] → H+-e0 [extracellular space] + L-Lysine-e0 [extracellular space] | several | - | HLX43_01085 or HLX43_15630 | -
MNXR101266_c1 | H+-e0 [extracellular space] + L-Lysine-e0 [extracellular space] → MNXM1 [cytosol_1] + MNXM1106164 [cytosol_1] | several | - | - | -
MNXR100368_c1_r | MNXM1 [cytosol_1] + MNXM29 [cytosol_1] → H+-e0 [extracellular space] + Glycine-e0 [extracellular space] | several | - | HLX43_00555 or HLX43_06815 | -
MNXR146002_c1 | H+-e0 [extracellular space] + MNXM741664 [extracellular space] → MNXM1 [cytosol_1] + MNXM741664 [cytosol_1] | several | - | HLX43_03580 or HLX43_05125 or HLX43_07665 or HLX43_09250 or HLX43_10595 or HLX43_15105 or HLX43_05360 | -
MNXR101277_c1_r | MNXM1 [cytosol_1] + MNXM731835 [cytosol_1] → H+-e0 [extracellular space] + L-Lactate-e0 [extracellular space] | several | - | HLX43_04355 or HLX43_05430 or HLX43_06585 | -
MNXR104352_c1 | H+-e0 [extracellular space] + L-Serine-e0 [extracellular space] → MNXM1 [cytosol_1] + MNXM737787 [cytosol_1] | several | - | HLX43_03580 or HLX43_05125 or HLX43_07665 or HLX43_09250 or HLX43_10595 or HLX43_15105 or HLX43_05360 | -
MNXR188371_c1_r | MNXM1 [cytosol_1] + MNXM1105842 [cytosol_1] → H+-e0 [extracellular space] + D-Mannose-e0 [extracellular space] | several | - | HLX43_00530 | -
MNXR188369_c13 | D-Mannose-e0 [extracellular space] + MNXM3 [cytosol_13] + H2O [cytosol_13] → MNXM1 [cytosol_13] + MNXM40333 [cytosol_13] + MNXM9 [cytosol_13] + MNXM1105842 [cytosol_13] | several | - | - | -
MNXR145538_c1 | D-Mannose-e0 [extracellular space] + MNXM73 [cytosol_1] → MNXM23 [cytosol_1] + MNXM1105857 [cytosol_1] | several | - | HLX43_01070 or HLX43_01085 or HLX43_15630 | -
MNXR188371_c1 | H+-e0 [extracellular space] + D-Mannose-e0 [extracellular space] → MNXM1 [cytosol_1] + MNXM1105842 [cytosol_1] | several | - | HLX43_02785 or HLX43_03400 or HLX43_08175 or HLX43_09065 | -
MNXR101993_c1_r | MNXM1 [cytosol_1] + MNXM732398 [cytosol_1] → H+-e0 [extracellular space] + MNXM732398 [extracellular space] | several | - | HLX43_11830 | -
MNXR103053_c1 | H+-e0 [extracellular space] + MNXM734864 [extracellular space] → MNXM1 [cytosol_1] + MNXM734864 [cytosol_1] | several | - | HLX43_03580 or HLX43_05125 or HLX43_07665 or HLX43_09250 or HLX43_10595 or HLX43_15105 or HLX43_05360 | -
MNXR146309_c1_r | MNXM1 [cytosol_1] + MNXM733623 [cytosol_1] → H+-e0 [extracellular space] + L-Rhamnose-e0 [extracellular space] | several | - | HLX43_00615 or HLX43_15610 | -
MNXR103385_c1 | H+-e0 [extracellular space] + Pyruvate-e0 [extracellular space] → MNXM1 [cytosol_1] + MNXM23 [cytosol_1] | several | - | HLX43_01430 | -
MNXR104291_c1_r | MNXM1 [cytosol_1] + MNXM736685 [cytosol_1] → H+-e0 [extracellular space] + MNXM736685 [extracellular space] | several | - | - | -
MNXR95661_c1 | 2 H+-e0 [extracellular space] + 2-Oxoglutarate-e0 [extracellular space] → 2 MNXM1 [cytosol_1] + MNXM20 [cytosol_1] | several | - | HLX43_00555 or HLX43_06815 | -
MNXR97798_c1_r | MNXM1 [cytosol_1] + MNXM694 [cytosol_1] → H+-e0 [extracellular space] + MNXM694 [extracellular space] | several | - | HLX43_00795 | -
MNXR126356_c1 | H+-e0 [extracellular space] + L-Arabinose-e0 [extracellular space] → MNXM1 [cytosol_1] + MNXM461 [cytosol_1] | several | - | HLX43_08045 or HLX43_09585 or HLX43_11880 | -
MNXR104466_c1_r | 2 MNXM1 [cytosol_1] + MNXM58 [cytosol_1] → 2 H+-e0 [extracellular space] + Sulfate-e0 [extracellular space] | several | - | HLX43_00620 or HLX43_04845 or HLX43_04850 | -
MNXR153275_c1 | H+-e0 [extracellular space] + MNXM736618 [cytosol_1] → MNXM736618 [extracellular space] + MNXM1 [cytosol_1] | several | - | HLX43_00650 or HLX43_05480 | -
MNXR104622_c1_r | 2 MNXM1 [cytosol_1] + MNXM25 [cytosol_1] → 2 H+-e0 [extracellular space] + Succinate-e0 [extracellular space] | several | - | HLX43_00610 or HLX43_15615 | -
MNXR144945_c1 | H+-e0 [extracellular space] + Galactose-e0 [extracellular space] → MNXM1 [cytosol_1] + MNXM1108176 [cytosol_1] | several | - | HLX43_09585 or HLX43_11880 | -
MNXR146607_c1_r | MNXM1 [cytosol_1] + MNXM741553 [cytosol_1] → H+-e0 [extracellular space] + L-Tryptophan-e0 [extracellular space] | several | - | HLX43_00795 | -
MNXR100209_c1 | H+-e0 [extracellular space] + GLCN-e0 [extracellular space] → MNXM1 [cytosol_1] + MNXM341 [cytosol_1] | several | - | HLX43_01085 or HLX43_13210 or HLX43_13395 or HLX43_15630 | -
MNXR105271_c1_r | MNXM1 [cytosol_1] + MNXM169454 [cytosol_1] → H+-e0 [extracellular space] + Xylose-e0 [extracellular space] | several | - | HLX43_00485 | -
MNXR105268_c1 | Xylose-e0 [extracellular space] + H2O [cytosol_1] + MNXM3 [cytosol_1] → MNXM1 [cytosol_1] + MNXM9 [cytosol_1] + MNXM40333 [cytosol_1] + MNXM169454 [cytosol_1] | several | - | HLX43_00530 | -
MNXR136479_c1_r | MNXM1 [cytosol_1] + MNXM1106181 [cytosol_1] → H+-e0 [extracellular space] + D-Galacturonate-e0 [extracellular space] | several | - | HLX43_07235 | -
MNXR136479_c1 | H+-e0 [extracellular space] + D-Galacturonate-e0 [extracellular space] → MNXM1 [cytosol_1] + MNXM1106181 [cytosol_1] | several | - | (HLX43_02320 or HLX43_02740 or HLX43_11280) and HLX43_07670 | -
MNXR96353_c1_r | MNXM1 [cytosol_1] + MNXM458 [cytosol_1] → H+-e0 [extracellular space] + Butyrate-e0 [extracellular space] | several | - | HLX43_12845 | -
MNXR100238_c1 | H+-e0 [extracellular space] + D-Glucose-e0 [extracellular space] → MNXM1 [cytosol_1] + MNXM1137670 [cytosol_1] | several | - | HLX43_01085 or HLX43_02055 or HLX43_05105 | -
MNXR104121_c1_r | MNXM1 [cytosol_1] + MNXM1820 [cytosol_1] → H+-e0 [extracellular space] + MNXM1820 [extracellular space] | several | - | HLX43_14235 | -
MNXR104121_c1 | H+-e0 [extracellular space] + MNXM1820 [extracellular space] → MNXM1 [cytosol_1] + MNXM1820 [cytosol_1] | several | - | HLX43_00615 or HLX43_15610 | -
MNXR96497_c1_r | Cd2+-e0 [extracellular space] + MNXM1 [cytosol_1] → H+-e0 [extracellular space] + MNXM733186 [cytosol_1] | several | - | HLX43_01325 or HLX43_09645 | -
MNXR100315_c1 | H+-e0 [extracellular space] + BET-e0 [extracellular space] → MNXM1 [cytosol_1] + MNXM289 [cytosol_1] | several | - | HLX43_01095 or HLX43_03135 or HLX43_04175 or HLX43_04610 or HLX43_13795 or HLX43_03875 | -
MNXR96820_c1_r | Co2+-e0 [extracellular space] + 2 MNXM1 [cytosol_1] → 2 H+-e0 [extracellular space] + MNXM90960 [cytosol_1] | several | - | HLX43_01325 or HLX43_09645 | -
MNXR100368_c1 | H+-e0 [extracellular space] + Glycine-e0 [extracellular space] → MNXM1 [cytosol_1] + MNXM29 [cytosol_1] | several | - | HLX43_09065 | -
MNXR96907_c1_r | MNXM1 [cytosol_1] + MNXM1105737 [cytosol_1] → H+-e0 [extracellular space] + Carnitine-e0 [extracellular space] | several | - | HLX43_09645 | -
MNXR96905_c1 | Carnitine-e0 [extracellular space] + H2O [cytosol_1] + MNXM3 [cytosol_1] → MNXM1 [cytosol_1] + MNXM9 [cytosol_1] + MNXM40333 [cytosol_1] + MNXM1105737 [cytosol_1] | several | - | HLX43_01070 or HLX43_01085 or HLX43_01155 or HLX43_07230 or HLX43_12315 or HLX43_13210 or HLX43_13395 | -

Subsystem: Transport